AGORA 1.03 Bordetella hinzii OH87 BAL007II: Unassigned
Organism: Bordetella hinzii OH87 BAL007II
6 reactions and 17 genes.

- ATP + H+ + propionate -> Propinol adenylate + Diphosphate in the cytosol. Propanoate:CoA ligase (AMP-forming) irreversible, encoded by g.240068.CDS.499 or g.240068.CDS.520 or g.240068.CDS.3122.
- Propinol adenylate + CoA <-> AMP + H+ + Propanoyl-CoA in the cytosol. Propinol Adenylate:Coa Ligase (AMP-Forming) Ec:6.2.1.17 Ec:6.2.1.1, encoded by g.240068.CDS.499 or g.240068.CDS.520 or g.240068.CDS.3122.
- D-Glyceraldehyde + H2O + NAD+ <-> D-glycerate + 2 H+ + NADH in the cytosol. D-Glyceraldehyde:NAD+ Oxidoreductase Ec:1.2.1.3, encoded by g.240068.CDS.1541 or g.240068.CDS.1581 or g.240068.CDS.1406 or g.240068.CDS.3284 or g.240068.CDS.2580 or g.240068.CDS.2075 or g.240068.CDS.956 or g.240068.CDS.527 or g.240068.CDS.1202 or g.240068.CDS.1723 or g.240068.CDS.4459.
- ATP + D-glycerate -> 3-Phospho-D-glycerate + ADP + H+ in the cytosol. ATP:(R)-Glycerate 3-Phosphotransferase Ec:2.7.1.31, encoded by g.240068.CDS.3248.
- Isocitrate + NADP+ <-> oxalatosuccinate(3-) + H+ + NADPH in the cytosol. Isocitrate:NADP+ Oxidoreductase (Decarboxylating) Ec:1.1.1.42, encoded by g.240068.CDS.1199 or g.240068.CDS.379.
- oxalatosuccinate(3-) + H+ -> 2-Oxoglutarate + CO2 in the cytosol. Oxalosuccinate:NADP+ Oxidoreductase (Decarboxylating) Ec:1.1.1.42, encoded by g.240068.CDS.379 or g.240068.CDS.1199.

Genes: g.240068.CDS.379, g.240068.CDS.1199, g.240068.CDS.499, g.240068.CDS.520, g.240068.CDS.3122, g.240068.CDS.3248, g.240068.CDS.1541, g.240068.CDS.1581, g.240068.CDS.1406, g.240068.CDS.3284, g.240068.CDS.2580, g.240068.CDS.2075, g.240068.CDS.956, g.240068.CDS.527, g.240068.CDS.1202, g.240068.CDS.1723, g.240068.CDS.4459